One subsystem of SRR9274719.asm1 (Gibbons-Lab/2021_microbiome_course_data), a genome-scale metabolic model of an organism or community that the file does not name: 14 reactions and 14 genes.
The model file names no subsystems; reactions are grouped by the subsystem or pathway that their identifiers have in BiGG, VMH, KEGG or MetaCyc, so a group may be only a fragment of its pathway.

reaction | equation | compartment | EC | gene rule | PMID
Sedoheptulose 1,7-bisphosphate D-glyceraldehyde-3-phosphate-lyase | Sedoheptulose 1,7-bisphosphate <-> Dihydroxyacetone phosphate + D-Erythrose 4-phosphate | cytosol | 4.1.2.13 | k141_34_73 | -
Transaldolase | Glyceraldehyde 3-phosphate + Sedoheptulose 7-phosphate <-> D-Erythrose 4-phosphate + D-Fructose 6-phosphate | cytosol | 2.2.1.2 | k141_41_26 | -
Transketolase | D-Erythrose 4-phosphate + D-Xylulose 5-phosphate <-> D-Fructose 6-phosphate + Glyceraldehyde 3-phosphate | cytosol | 2.2.1.1 | k141_41_25 | -
Transketolase | Alpha-D-Ribose 5-phosphate + D-Xylulose 5-phosphate <-> Glyceraldehyde 3-phosphate + Sedoheptulose 7-phosphate | cytosol | 2.2.1.1 | k141_41_25 | -
Glucose 6-phosphate dehydrogenase | D-Glucose 6-phosphate + NADP+ <-> 6-phospho-D-glucono-1,5-lactone + H+ + NADPH | cytosol | 1.1.1.363, 1.1.1.49 | k141_62_18 | -
6-phosphogluconolactonase | 6-phospho-D-glucono-1,5-lactone + H2O -> 6-Phospho-D-gluconate + H+ | cytosol | 3.1.1.31 | k141_62_16 | -
6-phosphogluconate dehydratase | 6-Phospho-D-gluconate -> 2-Dehydro-3-deoxy-D-gluconate 6-phosphate + H2O | cytosol | 4.2.1.12 | k141_57_85 or k141_6_28 | -
2-dehydro-3-deoxy-phosphogluconate aldolase | 2-Dehydro-3-deoxy-D-gluconate 6-phosphate -> Glyceraldehyde 3-phosphate + Pyruvate | cytosol | 4.1.2.14, 4.1.2.55 | - | -
Phosphogluconate dehydrogenase | 6-Phospho-D-gluconate + NADP+ -> CO2 + NADPH + D-Ribulose 5-phosphate | cytosol | 1.1.1.351, 1.1.1.44 | k141_34_231 or k141_62_15 | -
Ribulose 5-phosphate 3-epimerase | D-Ribulose 5-phosphate <-> D-Xylulose 5-phosphate | cytosol | 5.1.3.1 | k141_30_11 or k141_62_185 | -
Phosphoketolase (xylulose-5-phosphate utilizing) | Phosphate + D-Xylulose 5-phosphate -> Acetyl phosphate + Glyceraldehyde 3-phosphate + H2O | cytosol | - | k141_62_76 | -
Ribose-5-phosphate isomerase | Alpha-D-Ribose 5-phosphate <-> D-Ribulose 5-phosphate | cytosol | 5.3.1.6 | k141_12_105 | -
Glucose 6 phosphate isomerase | D-Glucose 6-phosphate <-> Beta D glucose 6 phosphate | cytosol | 5.1.3.15, 5.3.1.9 | k141_34_266 | -
Beta-D-Glucose-6-phosphate NADP+ 1-oxoreductase | Beta D glucose 6 phosphate + NADP+ -> 6-phospho-D-glucono-1,5-lactone + H+ + NADPH | cytosol | 1.1.1.363, 1.1.1.49 | k141_62_18 | -

Subsystem: Pentose phosphate pathway